Cardiolipin Biosynthesis CL(i-15:0/a-17:0/18:2(9Z,11Z)/22:0) (SMP0422268)

Organism: Mus musculus
Category: Metabolite Pathway / Metabolic

Summary
Cardiolipin (CL) is an important component of the inner mitochondrial membrane where it constitutes about 20% of the total lipid composition. It is essential for the optimal function of numerous enzymes that are involved in mitochondrial energy metabolism (Wikipedia). Cardiolipin biosynthesis occurs mainly in the mitochondria, but there also exists an alternative synthesis route for CDP-diacylglycerol that takes place in the endoplasmic reticulum. This second route may supplement this pathway. All membrane-localized enzymes are coloured dark green in the image. First, dihydroxyacetone phosphate (or glycerone phosphate) from glycolysis is used by the cytosolic enzyme glycerol-3-phosphate dehydrogenase [NAD(+)] to synthesize sn-glycerol 3-phosphate. Second, the mitochondrial outer membrane enzyme glycerol-3-phosphate acyltransferase esterifies an acyl-group to the sn-1 position of sn-glycerol 3-phosphate to form 1-acyl-sn-glycerol 3-phosphate (lysophosphatidic acid or LPA). Third, the enzyme 1-acyl-sn-glycerol-3-phosphate acyltransferase converts LPA into phosphatidic acid (PA or 1,2-diacyl-sn-glycerol 3-phosphate) by esterifying an acyl-group to the sn-2 position of the glycerol backbone. PA is then transferred to the inner mitochondrial membrane to continue cardiolipin synthesis. Fourth, magnesium-dependent phosphatidate cytidylyltransferase catalyzes the conversion of PA into CDP-diacylglycerol. Fifth, CDP-diacylglycerol--glycerol-3-phosphate 3-phosphatidyltransferase synthesizes phosphatidylglycerophosphate (PGP). Sixth, phosphatidylglycerophosphatase and protein-tyrosine phosphatase dephosphorylates PGP to form phosphatidylglycerol (PG). Last, cardiolipin synthase catalyzes the synthesis of cardiolipin by transferring a phosphatidyl group from a second CDP-diacylglycerol to PG. It requires a divalent metal cation cofactor.

References
PMID 3027100, PMID 3755721, PMID 3015943, PMID 1721057, PMID 16682971, PMID 16141072